Pathway: Nucleotide excision repair - Acidithiobacillus sp. M4-SHS-6
KEGG pathway acms03420
Organism: Acidithiobacillus sp. M4-SHS-6 (Prokaryotes > Bacteria > other Pseudomonadota > Acidithiobacillus)
The steps and any description are KEGG's general ones. This genome's genes are matched to them by orthology.
Only part of this genome's gene assignments is listed here.
Class: Genetic Information Processing > Replication and repair

Genes:
  ligA (ACJU26_05020): DNA ligase (NAD+) [K01972; EC 6.5.1.2]
  polA (ACJU26_00365): DNA polymerase I [K02335; EC 2.7.7.7]
  uvrB (ACJU26_04835): excinuclease ABC subunit B [K03702]
